Cacetobut_824Reg (ErlonMendes/Engenharia-Quimica-MATLAB): Nucleotides and nucleic acids
Organism: Clostridium acetobutylicum ATCC 824
5 reactions.
The model file names no subsystems; reactions are grouped by the subsystem or pathway that their identifiers have in BiGG, VMH, KEGG or MetaCyc, so a group may be only a fragment of its pathway.

reaction | equation | compartment | EC | gene rule | PMID
NAD kinase  GTP | NAD+ + GTP C10H12N5O14P3 => H+ + NADP+ + GDP C10H12N5O11P2 | cytoplasm | 2.7.1.23 | - | -
NAD kinase  dATP | NAD+ + DATP C10H12N5O12P3 => H+ + NADP+ + DADP C10H12N5O9P2 | cytoplasm | 2.7.1.23 | - | -
NAD kinase  dGTP | NAD+ + DGTP C10H12N5O13P3 => H+ + NADP+ + DGDP C10H12N5O10P2 | cytoplasm | 2.7.1.23 | - | -
NAD kinase  dCTP | NAD+ + DCTP C9H12N3O13P3 => H+ + NADP+ + DCDP C9H12N3O10P2 | cytoplasm | 2.7.1.23 | - | -
NAD kinase  dTTP | NAD+ + DTTP C10H13N2O14P3 => H+ + NADP+ + DTDP C10H13N2O11P2 | cytoplasm | 2.7.1.23 | - | -